Polyketide sugar unit biosynthesis in Mus musculus
Subsystem of Path2Models BMID000000141688, a genome-scale metabolic model of Mus musculus. It holds 1 reaction and 2 genes.
The model assigns no subsystems; reactions are grouped by the KEGG pathway of their KEGG reaction, so a group may be only a fragment of its pathway. Arrows are two-way because the pipeline did not curate directions.

- H2O + dTDP-4-dehydro-6-deoxy-alpha-D-glucose ⇌ dTDP-alpha-D-glucose in the intracellular. dTDPglucose 4,6-hydro-lyase (EC 4.2.1.46), encoded by Tgds or MetaCyc_MGI_1923605_MONOMER. KEGG R06513.

Genes: Tgds, MetaCyc_MGI_1923605_MONOMER